One subsystem of P3_C11 (Mvgnu/glyclact), a genome-scale metabolic model of an organism or community that the file does not name: 21 reactions and 28 genes.
The model file names no subsystems; reactions are grouped by the subsystem or pathway that their identifiers have in BiGG, VMH, KEGG or MetaCyc, so a group may be only a fragment of its pathway.

reaction | equation | compartment | EC | gene rule | PMID
3-deoxy-D-arabino-heptulosonate 7-phosphate synthetase | D-Erythrose 4-phosphate + H2O + Phosphoenolpyruvate => 2-Dehydro-3-deoxy-D-arabino-heptonate 7-phosphate + Phosphate | cytosol | 2.5.1.54 | FEBAMMCA_00100 | -
3-dehydroquinate synthase | 2-Dehydro-3-deoxy-D-arabino-heptonate 7-phosphate => 3-Dehydroquinate + Phosphate | cytosol | 4.2.3.4 | FEBAMMCA_00231 | -
3-dehydroquinate dehydratase, irreversible | 3-Dehydroquinate => 3-Dehydroshikimate + H2O | cytosol | 4.2.1.10 | FEBAMMCA_03005 | -
Shikimate dehydrogenase | 3-Dehydroshikimate + H+ + Nicotinamide adenine dinucleotide phosphate - reduced <=> Nicotinamide adenine dinucleotide phosphate + Shikimate | cytosol | 1.1.1.25, 1.1.1.282 | FEBAMMCA_00381 or FEBAMMCA_02235 | -
Indole 3 pyruvate decarboxylase | H+ + Indolepyruvate <=> CO2 + Indole 3 acetaldehyde | cytosol | 4.1.1.43, 4.1.1.74 | FEBAMMCA_02990 | -
Aldehyde dehydrogenase  indole 3 acetaldehyde  NADP | H2O + Indole 3 acetaldehyde + Nicotinamide adenine dinucleotide phosphate => 2 H+ + Indole 3 acetate + Nicotinamide adenine dinucleotide phosphate - reduced | cytosol | 1.2.1.5 | FEBAMMCA_02691 | -
3-phosphoshikimate 1-carboxyvinyltransferase | Phosphoenolpyruvate + Shikimate 5-phosphate <=> 5-O-(1-Carboxyvinyl)-3-phosphoshikimate + Phosphate | cytosol | 2.5.1.19 | FEBAMMCA_00523 | -
Chorismate synthase | 5-O-(1-Carboxyvinyl)-3-phosphoshikimate => Chorismate + Phosphate | cytosol | 4.2.3.5 | FEBAMMCA_02205 | -
Anthranilate synthase | Chorismate + L-Glutamine => Anthranilate + L-Glutamate + H+ + Pyruvate | cytosol | 4.1.3.27 | FEBAMMCA_00947 or FEBAMMCA_00948 or (FEBAMMCA_00947 and FEBAMMCA_00948) | -
Anthranilate phosphoribosyltransferase | Anthranilate + 5-Phospho-alpha-D-ribose 1-diphosphate => Diphosphate + N-(5-Phospho-D-ribosyl)anthranilate | cytosol | 2.4.2.18 | FEBAMMCA_00949 | -
Phosphoribosylanthranilate isomerase (irreversible) | N-(5-Phospho-D-ribosyl)anthranilate => 1-(2-Carboxyphenylamino)-1-deoxy-D-ribulose 5-phosphate | cytosol | 5.3.1.24 | FEBAMMCA_00896 | -
Indole-3-glycerol-phosphate synthase | 1-(2-Carboxyphenylamino)-1-deoxy-D-ribulose 5-phosphate + H+ => C'-(3-Indolyl)-glycerol 3-phosphate + CO2 + H2O | cytosol | 4.1.1.48 | FEBAMMCA_00950 | -
Tryptophan synthase (indoleglycerol phosphate) | C'-(3-Indolyl)-glycerol 3-phosphate + L-Serine => Glyceraldehyde 3-phosphate + H2O + L-Tryptophan | cytosol | 4.2.1.20 | FEBAMMCA_02705 | -
Tryptophan synthase (indoleglycerol phosphate) | C'-(3-Indolyl)-glycerol 3-phosphate => Glyceraldehyde 3-phosphate + Indole | cytosol | 4.1.2.8, 4.2.1.20 | FEBAMMCA_02705 and FEBAMMCA_02706 | -
Tryptophan synthase (indole) | Indole + L-Serine => H2O + L-Tryptophan | cytosol | 4.2.1.122, 4.2.1.20 | FEBAMMCA_02705 or (FEBAMMCA_02705 and FEBAMMCA_02706) | -
Phenylalanine transaminase | 2-Oxoglutarate + L-Phenylalanine <=> L-Glutamate + Phenylpyruvate | cytosol | 2.6.1.1, 2.6.1.5, 2.6.1.57, 2.6.1.9 | FEBAMMCA_00278 or FEBAMMCA_00601 or FEBAMMCA_00916 or FEBAMMCA_01591 or FEBAMMCA_01811 or FEBAMMCA_01866 or FEBAMMCA_02274 or FEBAMMCA_02917 or FEBAMMCA_02918 | -
Tyrosine transaminase | 2-Oxoglutarate + L-Tyrosine <=> 3-(4-Hydroxyphenyl)pyruvate + L-Glutamate | cytosol | 2.6.1.1, 2.6.1.5, 2.6.1.57, 2.6.1.9 | FEBAMMCA_00278 or FEBAMMCA_00601 or FEBAMMCA_00916 or FEBAMMCA_01591 or FEBAMMCA_01811 or FEBAMMCA_01866 or FEBAMMCA_02274 or FEBAMMCA_02917 or FEBAMMCA_02918 | -
Tyrosine transaminase  irreversible | 3-(4-Hydroxyphenyl)pyruvate + L-Glutamate => 2-Oxoglutarate + L-Tyrosine | cytosol | 2.6.1.1, 2.6.1.5, 2.6.1.57, 2.6.1.9 | FEBAMMCA_00278 or FEBAMMCA_02918 | -
Chorismate mutase | Chorismate => Prephenate | cytosol | 5.4.99.5 | FEBAMMCA_01189 or FEBAMMCA_02192 | -
Prephenate dehydrogenase | Nicotinamide adenine dinucleotide + Prephenate => 3-(4-Hydroxyphenyl)pyruvate + CO2 + Nicotinamide adenine dinucleotide - reduced | cytosol | 1.3.1.12 | FEBAMMCA_00523 or FEBAMMCA_00911 or FEBAMMCA_02192 | -
Prephenate dehydratase | H+ + Prephenate => CO2 + H2O + Phenylpyruvate | cytosol | 4.2.1.51, 4.2.1.91 | FEBAMMCA_01189 | -

Genes: FEBAMMCA_02691, FEBAMMCA_00949, FEBAMMCA_00947, FEBAMMCA_00948, FEBAMMCA_01189, FEBAMMCA_02192, FEBAMMCA_02205, FEBAMMCA_00100, FEBAMMCA_00231, FEBAMMCA_03005, FEBAMMCA_00950, FEBAMMCA_02990, FEBAMMCA_00278, FEBAMMCA_00601, FEBAMMCA_00916, FEBAMMCA_01591, FEBAMMCA_01811, FEBAMMCA_01866, FEBAMMCA_02274, FEBAMMCA_02917, FEBAMMCA_02918, FEBAMMCA_00523, FEBAMMCA_00911, FEBAMMCA_00896, FEBAMMCA_00381, FEBAMMCA_02235, FEBAMMCA_02705, FEBAMMCA_02706

Subsystem: Tyrosine, Tryptophan, and Phenylalanine Metabolism